Pathway: Amino sugar and nucleotide sugar metabolism - Vibrio vulnificus MO6-24/O
KEGG pathway vvm00520
Organism: Vibrio vulnificus MO6-24/O (Prokaryotes > Bacteria > other Gammaproteobacteria > Vibrio)
Genes are placed on KEGG's reference pathway by orthology. The organism may not use every step.
Class: Metabolism > Carbohydrate metabolism

UDP-MurNAc biosynthesis, Fru-6P => UDP-MurNAc (module M00995, complete in this genome)
1) D-Fructose 6-phosphate => D-Glucosamine 6-phosphate. L-Glutamine + D-Fructose 6-phosphate <=> L-Glutamate + D-Glucosamine 6-phosphate (R00768, EC 2.6.1.16). Catalysed by glutamine---fructose-6-phosphate transaminase (isomerizing): VVMO6_02636.
2) D-Glucosamine 6-phosphate <=> alpha-D-Glucosamine 1-phosphate. alpha-D-Glucosamine 1-phosphate <=> D-Glucosamine 6-phosphate (R02060, EC 5.4.2.10). Catalysed by phosphoglucosamine mutase: VVMO6_00590.
3) alpha-D-Glucosamine 1-phosphate => N-Acetyl-alpha-D-glucosamine 1-phosphate. Acetyl-CoA + alpha-D-Glucosamine 1-phosphate <=> CoA + N-Acetyl-alpha-D-glucosamine 1-phosphate (R05332, EC 2.3.1.157). Catalysed by bifunctional UDP-N-acetylglucosamine pyrophosphorylase / glucosamine-1-phosphate N-acetyltransferase: VVMO6_00014.
4) N-Acetyl-alpha-D-glucosamine 1-phosphate => UDP-N-acetyl-alpha-D-glucosamine. UTP + N-Acetyl-alpha-D-glucosamine 1-phosphate <=> Diphosphate + UDP-N-acetyl-alpha-D-glucosamine (R00416, EC 2.7.7.23). Catalysed by bifunctional UDP-N-acetylglucosamine pyrophosphorylase / glucosamine-1-phosphate N-acetyltransferase: VVMO6_00014.
5) UDP-N-acetyl-alpha-D-glucosamine => UDP-N-acetyl-3-(1-carboxyvinyl)-D-glucosamine. Phosphoenolpyruvate + UDP-N-acetyl-alpha-D-glucosamine <=> UDP-N-acetyl-3-(1-carboxyvinyl)-D-glucosamine + Orthophosphate (R00660, EC 2.5.1.7). Catalysed by UDP-N-acetylglucosamine 1-carboxyvinyltransferase: VVMO6_02675.
6) UDP-N-acetyl-3-(1-carboxyvinyl)-D-glucosamine => UDP-N-acetylmuramate. UDP-N-acetylmuramate + NAD+ <=> UDP-N-acetyl-3-(1-carboxyvinyl)-D-glucosamine + NADH + H+ (R03191, EC 1.3.1.98). Catalysed by UDP-N-acetylmuramate dehydrogenase: VVMO6_00154. Alternatively: UDP-N-acetylmuramate + NADP+ <=> UDP-N-acetyl-3-(1-carboxyvinyl)-D-glucosamine + NADPH + H+ (R03192, EC 1.3.1.98). Catalysed by UDP-N-acetylmuramate dehydrogenase: VVMO6_00154.

UDP-Gal biosynthesis, Gal => UDP-Gal (module M00554, complete in this genome)
1) alpha-D-Galactose => alpha-D-Galactose 1-phosphate. ATP + alpha-D-Galactose <=> ADP + alpha-D-Galactose 1-phosphate (R01092, EC 2.7.1.6). Catalysed by galactokinase: VVMO6_00665.
2) alpha-D-Galactose 1-phosphate <=> UDP-alpha-D-galactose. UDP-glucose + alpha-D-Galactose 1-phosphate <=> D-Glucose 1-phosphate + UDP-alpha-D-galactose (R00955, EC 2.7.7.12). Catalysed by UDPglucose--hexose-1-phosphate uridylyltransferase: VVMO6_00664, VVMO6_04486.

UDP-Glc biosynthesis, Glc => UDP-Glc (module M00549, partly present)
1) alpha-D-Glucose => alpha-D-Glucose 6-phosphate. Reaction R01786 or R02189. No gene is listed for this step.
2) alpha-D-Glucose 6-phosphate <=> D-Glucose 1-phosphate. D-Glucose 1-phosphate <=> alpha-D-Glucose 6-phosphate (R00959, EC 5.4.2.2). Catalysed by phosphoglucomutase: VVMO6_02207.
3) D-Glucose 1-phosphate <=> UDP-glucose. UTP + D-Glucose 1-phosphate <=> Diphosphate + UDP-glucose (R00289, EC 2.7.7.9). Catalysed by UTP--glucose-1-phosphate uridylyltransferase: VVMO6_00358.

GDP-Man biosynthesis, Fru-6P => GDP-Man (module M01000, partly present)
1) D-Fructose 6-phosphate <=> D-Mannose 6-phosphate. D-Mannose 6-phosphate <=> D-Fructose 6-phosphate (R00772, EC 5.3.1.8). Catalysed by mannose-6-phosphate isomerase: VVMO6_03149, VVMO6_03979.
2) D-Mannose 6-phosphate <=> D-Mannose 1-phosphate (R01818, EC 5.4.2.8). Catalysed by phosphomannomutase: VVMO6_04028.
3) D-Mannose 1-phosphate <=> GDP-mannose. Reaction R00885. No gene is listed for this step.

Further reactions
* 1,6-Anhydro-N-acetyl-beta-muramate => N-Acetylmuramic acid 6-phosphate. ATP + 1,6-Anhydro-N-acetyl-beta-muramate + H2O <=> ADP + N-Acetylmuramic acid 6-phosphate (R12755, EC 2.7.1.170). Catalysed by anhydro-N-acetylmuramic acid kinase: VVMO6_02493.
* UDP-glucose => UDP-glucuronate. UDP-glucose + H2O + 2 NAD+ <=> UDP-glucuronate + 2 NADH + 2 H+ (R00286, EC 1.1.1.22). Catalysed by UDPglucose 6-dehydrogenase: VVMO6_02763.
* N-Acetyl-D-glucosamine => N-Acetyl-D-glucosamine 6-phosphate. ATP + N-Acetyl-D-glucosamine <=> ADP + N-Acetyl-D-glucosamine 6-phosphate (R01201, EC 2.7.1.59). Catalysed by N-acetylglucosamine kinase: VVMO6_01476.
* UDP-glucose <=> UDP-alpha-D-galactose (R00291, EC 5.1.3.2). Catalysed by UDP-glucose 4-epimerase: VVMO6_00663, VVMO6_04487, VVMO6_00287.
* D-Glucosamine 6-phosphate => D-Fructose 6-phosphate. D-Glucosamine 6-phosphate + H2O <=> D-Fructose 6-phosphate + Ammonia (R00765, EC 3.5.99.6). Catalysed by glucosamine-6-phosphate deaminase: VVMO6_03007.
* UDP-N-acetyl-alpha-D-glucosamine <=> UDP-N-acetyl-D-galactosamine (R00418, EC 5.1.3.7). Catalysed by UDP-N-acetylglucosamine/UDP-N-acetyl-alpha-D-glucosaminouronate 4-epimerase: VVMO6_02775.
* UDP-N-acetyl-alpha-D-glucosamine <=> UDP-N-acetyl-D-mannosamine (R00420, EC 5.1.3.14). Catalysed by UDP-N-acetylglucosamine 2-epimerase (non-hydrolysing): VVMO6_02768.
* Chitin => N-Acetyl-D-glucosamine. Chitin + H2O <=> N-Acetyl-D-glucosamine + Chitin (R01206, EC 3.2.1.14). Catalysed by chitinase: VVMO6_00721, VVMO6_03025.
* N-Acetyl-D-mannosamine => N-Acetyl-D-mannosamine 6-phosphate. ATP + N-Acetyl-D-mannosamine <=> ADP + N-Acetyl-D-mannosamine 6-phosphate (R02705, EC 2.7.1.60). Catalysed by N-acylmannosamine kinase: VVMO6_04108.
* N-Acetyl-D-mannosamine 6-phosphate <=> N-Acetyl-D-glucosamine 6-phosphate. N-Acetyl-D-glucosamine 6-phosphate <=> N-Acetyl-D-mannosamine 6-phosphate (R02087, EC 5.1.3.9). Catalysed by N-acylglucosamine-6-phosphate 2-epimerase: VVMO6_04107.
* N-Acetyl-D-glucosamine 6-phosphate => D-Glucosamine 6-phosphate. N-Acetyl-D-glucosamine 6-phosphate + H2O <=> D-Glucosamine 6-phosphate + Acetate (R02059, EC 3.5.1.25). Catalysed by N-acetylglucosamine-6-phosphate deacetylase: VVMO6_04109, VVMO6_02216.
* N-Acetyl-D-glucosamine => N-Acetyl-D-glucosamine 6-phosphate. Protein N(pi)-phospho-L-histidine + N-Acetyl-D-glucosamine <=> Protein histidine + N-Acetyl-D-glucosamine 6-phosphate (R05199, EC 2.7.1.193). Catalysed by sugar PTS system EIIA component: VVMO6_02250; N-acetylglucosamine PTS system EIICBA or EIICB component: VVMO6_02215.
* D-Glucosamine => D-Glucosamine 6-phosphate. ATP + D-Glucosamine <=> ADP + D-Glucosamine 6-phosphate (R01961, EC 2.7.1.8). Catalysed by glucosamine kinase: VVMO6_00564.
* Chitin => Chitobiose. Chitin + H2O <=> Chitobiose + Chitin (R02334, EC 3.2.1.14). Catalysed by chitinase: VVMO6_00721, VVMO6_03025.
* Chitobiose => N-Acetyl-D-glucosamine. Chitobiose + H2O <=> 2 N-Acetyl-D-glucosamine (R00022, EC 3.2.1.52). Catalysed by beta-N-acetylhexosaminidase: VVMO6_02492; hexosaminidase: VVMO6_02282, VVMO6_04050, VVMO6_00563.
* Chitobiose => N-Acetyl-D-glucosamine + N-Acetyl-alpha-D-glucosamine 1-phosphate. Chitobiose + Orthophosphate <=> N-Acetyl-D-glucosamine + N-Acetyl-alpha-D-glucosamine 1-phosphate (R09942, EC 2.4.1.280). Catalysed by N,N'-diacetylchitobiose phosphorylase: VVMO6_00562.
* N-Acetylmuramic acid 6-phosphate <=> N-Acetyl-D-glucosamine 6-phosphate. (R)-Lactate + N-Acetyl-D-glucosamine 6-phosphate <=> N-Acetylmuramic acid 6-phosphate + H2O (R08555, EC 4.2.1.126). Catalysed by N-acetylmuramic acid 6-phosphate etherase: VVMO6_04530.
* N-Acetylmuramate => N-Acetylmuramic acid 6-phosphate. N-Acetylmuramate + Protein N(pi)-phospho-L-histidine <=> N-Acetylmuramic acid 6-phosphate + Protein histidine (R08559, EC 2.7.1.192). Catalysed by sugar PTS system EIIA component: VVMO6_02250; N-acetylmuramic acid PTS system EIICB component: VVMO6_04531.
* alpha-D-Glucose 6-phosphate <=> beta-D-Fructose 6-phosphate (R02740, EC 5.3.1.9). Catalysed by glucose-6-phosphate isomerase: VVMO6_00338.
* alpha-D-Glucose 6-phosphate <=> D-Fructose 6-phosphate (R13199, EC 5.3.1.9). Catalysed by glucose-6-phosphate isomerase: VVMO6_00338.
* D-Glucose 1-phosphate <=> ADP-glucose. ATP + D-Glucose 1-phosphate <=> Diphosphate + ADP-glucose (R00948, EC 2.7.7.27). Catalysed by glucose-1-phosphate adenylyltransferase: VVMO6_03714, VVMO6_01000.
* D-Glucose => alpha-D-Glucose 6-phosphate. Protein N(pi)-phospho-L-histidine + D-Glucose <=> Protein histidine + alpha-D-Glucose 6-phosphate (R02738, EC 2.7.1.199). Catalysed by sugar PTS system EIIA component: VVMO6_02250; glucose PTS system EIICB or EIICBA component: VVMO6_04330, VVMO6_01934.

Other genes on the map
* VVMO6_04103: N-acetylneuraminate lyase [K01639; EC 4.1.3.3]
* VVMO6_02776: UDP-glucose dehydrogenase [K02474; EC 1.1.1.136, 1.1.1.-]
* VVMO6_02770: capsular polysaccharide biosynthesis protein CapD [K15894; EC 4.2.1.115]

Compounds on the reference map, across all species
UDP-glucose; D-Glucose; UDP-N-acetyl-alpha-D-glucosamine; UDP-alpha-D-galactose; D-Fructose 6-phosphate; D-Fructose; GDP-mannose; D-Glucose 1-phosphate; CMP-N-acetylneuraminate; N-Acetyl-D-glucosamine; D-Mannose; UDP-glucuronate; D-Xylose; UDP-D-xylose; D-Glucuronate; UDP-N-acetyl-D-galactosamine; D-Arabinose; L-Arabinose; alpha-D-Glucose; N-Acetylneuraminate; D-Mannose 6-phosphate; GDP-L-fucose; D-Glucosamine; D-Galacturonate; D-Glucosamine 6-phosphate; N-Acetyl-D-glucosamine 6-phosphate; GDP-glucose; alpha-D-Galactose 1-phosphate; Chitin; ADP-glucose; CDP-glucose; UDP-D-galacturonate; D-Mannose 1-phosphate; N-Acetyl-D-mannosamine; alpha-D-Glucose 6-phosphate; Pectin; Chitosan; UDP-L-arabinose; GDP-D-mannuronate; alpha-D-Galactose; Ferricytochrome b5; Ferrocytochrome b5; L-Fucose; UDP-N-acetylmuramate; N-Acetyl-D-galactosamine; UDP-N-acetyl-D-mannosamine; CDP-4-dehydro-6-deoxy-D-glucose; GDP-4-dehydro-6-deoxy-D-mannose; UDP-apiose; Chitobiose; CDP-abequose; UDP-L-rhamnose; GDP-L-galactose; 1,4-beta-D-Xylan; Arabinan; N-Acetylmuramate; GDP-6-deoxy-D-talose; L-Fucose 1-phosphate; GDP-6-deoxy-D-mannose; N-Glycoloyl-neuraminate; CDP-3,6-dideoxy-D-glucose; CDP-3,6-dideoxy-D-mannose; CMP-N-glycoloylneuraminate; UDP-alpha-D-galactofuranose; beta-L-Arabinose 1-phosphate; 1-Phospho-alpha-D-galacturonate; UDP-4-dehydro-6-deoxy-D-glucose; N-Acetyl-D-mannosamine 6-phosphate; CDP-4-dehydro-3,6-dideoxy-D-glucose; N-Acetyl-alpha-D-glucosamine 1-phosphate; UDP-N-acetyl-2-amino-2-deoxy-D-glucuronate; UDP-2-acetamido-4-dehydro-2,6-dideoxyglucose; UDP-2-acetamido-4-amino-2,4,6-trideoxy-alpha-D-glucose; UDP-N-acetyl-3-(1-carboxyvinyl)-D-glucosamine; D-Glucuronate 1-phosphate; D-Glucosaminide; alpha-D-Glucosamine 1-phosphate; UDP-N-acetyl-D-mannosaminouronate; N-Acetylneuraminate 9-phosphate; D-Galactosamine 6-phosphate; UDP-6-sulfoquinovose; UDP-N-acetyl-D-galactosaminuronic acid; GDP-L-gulose; UDP-L-Ara4N; UDP-L-Ara4FN; UDP-L-Ara4O; Undecaprenyl phosphate alpha-L-Ara4FN; Undecaprenyl phosphate alpha-L-Ara4N; alpha-D-Arabinopyranose 1-phosphate; N-Acetylmuramic acid 6-phosphate; GDP-D-arabinopyranose; CDP-4-dehydro-3,6-dideoxy-D-glucose epimer; CDP-ascarylose; UDP-4-keto-rhamnose; N-Acetyl-alpha-D-galactosamine 1-phosphate; UDP-L-arabinofuranose; UDP-2,3-diacetamido-2,3-dideoxy-alpha-D-glucuronate; UDP-2,3-diacetamido-2,3-dideoxy-alpha-D-mannuronate; 1,6-Anhydro-N-acetyl-beta-muramate; UDP-2-acetamido-2,6-dideoxy-beta-L-arabino-hexos-4-ulose; UDP-4-amino-4,6-dideoxy-N-acetyl-beta-L-altrosamine; UDP-2,4-bis(acetamido)-2,4,6-trideoxy-beta-L-altropyranose; 2,4-Bis(acetamido)-2,4,6-trideoxy-beta-L-altropyranose; Pseudaminic acid; CMP-pseudaminic acid; UDP-N,N'-diacetylbacillosamine; UDP-2-acetamido-3-amino-2,3-dideoxy-alpha-D-glucuronate; UDP-2-acetamido-2-deoxy-alpha-D-ribo-hex-3-uluronate; N,N'-Diacetyllegionaminate; CMP-N,N'-diacetyllegionaminate; 2,4-Diacetamido-2,4,6-trideoxy-D-mannopyranose; GDP-4-amino-4,6-dideoxy-alpha-D-mannose; GDP-4-acetamido-4,6-dideoxy-alpha-D-mannose; 3-Deoxy-D-glycero-D-galacto-non-2-ulopyranosonate; N-Acetylmuramic acid alpha-1-phosphate; 3-Deoxy-D-glycero-D-galacto-non-2-ulopyranosonate 9-phosphate; CMP-3-deoxy-D-glycero-D-galacto-non-2-ulopyranosonate; alpha-D-Galactosamine 1-phosphate

Modules complete in this genome
* UDP-Gal biosynthesis, Gal => UDP-Gal (M00554)
* UDP-GlcNAc biosynthesis, prokaryotes, Fru-6P => UDP-GlcNAc (M00909)
* UDP-MurNAc biosynthesis, Fru-6P => UDP-MurNAc (M00995)

Related pathways
* Glycolysis / Gluconeogenesis; Pentose and glucuronate interconversions; Fructose and mannose metabolism; Galactose metabolism; Ascorbate and aldarate metabolism; Starch and sucrose metabolism; Lipopolysaccharide biosynthesis; Peptidoglycan biosynthesis
